One subsystem of AGORA2 Escherichia coli MS 196 1, a genome-scale metabolic model of Escherichia coli MS 196 1, version 2.01: 6 reactions and 2 genes.

reaction | equation | compartment | EC | gene rule | PMID
7-alpha-hydroxysteroid dehydrogenase | Cholate + NAD+ <-> 3alpha,12alpha-Dihydroxy-7-oxo-5beta-cholanate + H+ + NADH | cytosol | - | - | -
7-alpha hydroxysteroid dehydrogenase, NAD+ dependent, cholate specific, periplasmatic | Cholate [periplasm] + NAD+ [cytosol] <-> 3alpha,12alpha-Dihydroxy-7-oxo-5beta-cholanate [periplasm] + H+ [cytosol] + NADH [cytosol] | several | - | - | -
7-alpha hydroxysteroid dehydrogenase, NAD+ dependent, chenodeoxycholate specific, periplasmatic | chenodeoxycholate [periplasm] + NAD+ [cytosol] <-> 7-Dehydrochenodeoxycholate [periplasm] + H+ [cytosol] + NADH [cytosol] | several | - | - | -
Glycodeoxycholate hydrolysis by bile salt hydrolase (EC 3.5.1.24), periplasmatic | Glycodeoxycholic Acid + H2O -> deoxycholic acid + Glycine + H+ | periplasm | - | - | -
rxn03289 | 3alpha,7alpha,12alpha,24-Tetrahydroxy-5beta-cholestanoyl-CoA + NAD+ <-> 3alpha,7alpha,12alpha-trihydroxy-24-oxo-5beta-cholestan-26-oyl-CoA(4-) + H+ + NADH | cytosol | - | HMPREF9551_RS03310 or HMPREF9551_RS15405 | -
Taurodeoxycholate hydrolysis by bile salt hydrolase (EC 3.5.1.24), periplasmatic | H2O + Taurodeoxycholic acid -> deoxycholic acid + Taurine | periplasm | - | - | -

Subsystem: Bile acid metabolism